SRR9206510.asm1 (Gibbons-Lab/2021_microbiome_course_data): Aromatic Compounds Degradation, B Ketoadipate pathway
Organism: an organism or community that the file does not name
5 reactions.
The model file names no subsystems; reactions are grouped by the subsystem or pathway that their identifiers have in BiGG, VMH, KEGG or MetaCyc, so a group may be only a fragment of its pathway.

1. Dehydroshikimate dehydratase, EC 4.2.1.118
   3-Dehydroshikimate → 3,4-Dihydroxybenzoate + H2O  (cytosol)

2. Protocatechuate 3 4 dioxygenase, EC 1.13.11.3
   3,4-Dihydroxybenzoate + O2 → Cis,cis-Butadiene-1,2,4-tricarboxylate + 2 H+  (cytosol)

3. 3 carboxy cis cis muconate cycloisomerase, EC 5.5.1.2
   Cis,cis-Butadiene-1,2,4-tricarboxylate + H+ → 4-Carboxymuconolactone  (cytosol)

4. 3-oxoadipate enol-lactone hydrolase, EC 3.1.1.24
   5-Oxo-4,5-dihydrofuran-2-acetate + H2O → 3-Oxoadipate + H+  (cytosol)

5. 3-oxoadipate CoA-transferase, EC 2.8.3.6
   3-Oxoadipate + Succinyl-CoA → 3-Oxoadipyl-CoA + Succinate  (cytosol)